Cardiolipin Biosynthesis CL(20:3(11Z,14Z,17Z)/14:0/18:4(6Z,9Z,12Z,15Z)/20:4(5Z,8Z,11Z,14Z)) (SMP0307460)

Organism: Mus musculus
Category: Metabolite Pathway / Metabolic

Description
Cardiolipin (CL) is an important component of the inner mitochondrial membrane where it constitutes about 20% of the total lipid composition. It is essential for the optimal function of numerous enzymes that are involved in mitochondrial energy metabolism (Wikipedia). Cardiolipin biosynthesis occurs mainly in the mitochondria, but there also exists an alternative synthesis route for CDP-diacylglycerol that takes place in the endoplasmic reticulum. This second route may supplement this pathway. All membrane-localized enzymes are coloured dark green in the image. First, dihydroxyacetone phosphate (or glycerone phosphate) from glycolysis is used by the cytosolic enzyme glycerol-3-phosphate dehydrogenase [NAD(+)] to synthesize sn-glycerol 3-phosphate. Second, the mitochondrial outer membrane enzyme glycerol-3-phosphate acyltransferase esterifies an acyl-group to the sn-1 position of sn-glycerol 3-phosphate to form 1-acyl-sn-glycerol 3-phosphate (lysophosphatidic acid or LPA). Third, the enzyme 1-acyl-sn-glycerol-3-phosphate acyltransferase converts LPA into phosphatidic acid (PA or 1,2-diacyl-sn-glycerol 3-phosphate) by esterifying an acyl-group to the sn-2 position of the glycerol backbone. PA is then transferred to the inner mitochondrial membrane to continue cardiolipin synthesis. Fourth, magnesium-dependent phosphatidate cytidylyltransferase catalyzes the conversion of PA into CDP-diacylglycerol. Fifth, CDP-diacylglycerol--glycerol-3-phosphate 3-phosphatidyltransferase synthesizes phosphatidylglycerophosphate (PGP). Sixth, phosphatidylglycerophosphatase and protein-tyrosine phosphatase dephosphorylates PGP to form phosphatidylglycerol (PG). Last, cardiolipin synthase catalyzes the synthesis of cardiolipin by transferring a phosphatidyl group from a second CDP-diacylglycerol to PG. It requires a divalent metal cation cofactor.

Reactions among these elements
1. Dihydroxyacetone phosphate + NADH => Glycerol 3-phosphate + NAD; enzyme: Glycerol-3-phosphate dehydrogenase [NAD(+)], cytoplasmic (Gpd1)

Proteins
Glycerol-3-phosphate dehydrogenase [NAD(+)], cytoplasmic (Gpd1, P13707); Glycerol-3-phosphate dehydrogenase [NAD(+)], cytoplasmic (Gpd1, Q5DTS5); 1-Acyl-sn-glycerol-3-phosphate acyltransferase epsilon (Agpat5, Q9D1E8); 1-acyl-sn-glycerol-3-phosphate acyltransferase epsilon (Agpat5, Q8CGN6); Phosphatidate cytidylyltransferase 2 (Cds2, Q99L43); Phosphatidate cytidylyltransferase 2 (Cds2, Q6NSU1); CDP-diacylglycerol--glycerol-3-phosphate 3-phosphatidyltransferase, mitochondrial (Pgs1, Q8BHF7); CDP-diacylglycerol--glycerol-3-phosphate 3-phosphatidyltransferase, mitochondrial (Pgs1, Q8R4R7); Phosphatidylglycerophosphatase and protein-tyrosine phosphatase 1 (Ptpmt1, Q66GT5); Phosphatidylglycerophosphatase and protein-tyrosine phosphatase 1 (Ptpmt1, Q9D622); Glycerol-3-phosphate acyltransferase; Cardiolipin synthase

Genes in the diagram
Gpam, Crls1

Metabolites
Coenzyme A; Cytidine monophosphate; Cytidine triphosphate; Dihydroxyacetone phosphate; Eicosatrienoyl-CoA; Glycerol 3-phosphate; Hydrogen Ion; NAD; NADH; PG(16:0/16:0); Phosphate; Pyrophosphate; Tetradecanoyl-CoA ; Water

References
PMID 3027100, PMID 3755721, PMID 3015943, PMID 1721057, PMID 16682971, PMID 16141072